Pathway: Biosynthesis of amino acids - Shewanella sp. YLB-09
KEGG pathway shey01230
Organism: Shewanella sp. YLB-09 (Prokaryotes > Bacteria > other Gammaproteobacteria > Shewanella)
The steps and any description are KEGG's general ones. This genome's genes are matched to them by orthology.
Only part of this genome's gene assignments is listed here.
Class: Pathway map

This map presents a modular architecture of the biosynthesis pathways of twenty amino acids, which may be viewed as consisting of the core part and its extensions. The core part is the KEGG module for conversion of three-carbon compounds from glyceraldehyde-3P to pyruvate, together with the pathways around serine and glycine. This KEGG module is the most conserved one in the KEGG MODULE database and is found in almost all the completely sequenced genomes. The extensions are the pathways containing the reaction modules RM001, RM033, RM032, and RM002 for biosynthesis of branched-chain amino acids (left) and basic amino acids (bottom), and the pathways for biosynthesis of histidine and aromatic amino acids (top right). It is interesting to note that the so-called essential amino acids that cannot be synthesized in human and other organisms generally appear in these extensions. Furthermore, the bottom extension of basic amino acids appears to be most divergent containing multiple pathways for lysine biosynthesis and multiple gene sets for arginine biosynthesis.

## Pentose phosphate pathway, non-oxidative phase, fructose-6P => ribose-5P (module M00007, complete in this genome)
Step 1: D-Fructose 6-phosphate + D-Glyceraldehyde 3-phosphate <=> D-Erythrose 4-phosphate + D-Xylulose 5-phosphate (R01067, EC 2.2.1.1). Catalysed by transketolase: tkt (FS418_05970).
Step 2: D-Erythrose 4-phosphate + D-Fructose 6-phosphate <=> Sedoheptulose 7-phosphate + D-Glyceraldehyde 3-phosphate. Sedoheptulose 7-phosphate + D-Glyceraldehyde 3-phosphate <=> D-Erythrose 4-phosphate + D-Fructose 6-phosphate (R08575, EC 2.2.1.2). Catalysed by transaldolase: tal (FS418_07690).
Step 3: Sedoheptulose 7-phosphate + D-Glyceraldehyde 3-phosphate <=> D-Ribose 5-phosphate + D-Xylulose 5-phosphate (R01641, EC 2.2.1.1). Catalysed by transketolase: tkt.
Step 4: D-Xylulose 5-phosphate <=> D-Ribulose 5-phosphate. Reaction R01529.
Step 5: D-Ribulose 5-phosphate <=> D-Ribose 5-phosphate. D-Ribose 5-phosphate <=> D-Ribulose 5-phosphate (R01056, EC 5.3.1.6). Catalysed by ribose 5-phosphate isomerase A: rpiA (FS418_06130).

## Isoleucine biosynthesis, threonine => 2-oxobutanoate => isoleucine (module M00570, complete in this genome)
Step 1: L-Threonine => 2-Oxobutanoate. L-Threonine <=> 2-Oxobutanoate + Ammonia (R00996, EC 4.3.1.19). Catalysed by threonine dehydratase: ilvA (FS418_03915).
Step 2: 2-Oxobutanoate => (S)-2-Aceto-2-hydroxybutanoate. Pyruvate + 2-Oxobutanoate <=> (S)-2-Aceto-2-hydroxybutanoate + CO2 (R08648, EC 2.2.1.6). Catalysed by acetolactate synthase I/III small subunit: ilvN (FS418_11480).
Step 3: (S)-2-Aceto-2-hydroxybutanoate <=> (R)-3-Hydroxy-3-methyl-2-oxopentanoate (R05069, EC 1.1.1.86). Catalysed by ketol-acid reductoisomerase: ilvC (FS418_03885).
Step 4: (R)-3-Hydroxy-3-methyl-2-oxopentanoate => (R)-2,3-Dihydroxy-3-methylpentanoate. (R)-2,3-Dihydroxy-3-methylpentanoate + NADP+ <=> (R)-3-Hydroxy-3-methyl-2-oxopentanoate + NADPH + H+ (R05068, EC 1.1.1.86). Catalysed by ketol-acid reductoisomerase: ilvC.
Step 5: (R)-2,3-Dihydroxy-3-methylpentanoate => (S)-3-Methyl-2-oxopentanoic acid. Reaction R05070.
Step 6: (S)-3-Methyl-2-oxopentanoic acid <=> L-Isoleucine. Reaction R02199.

## Cysteine biosynthesis, serine => cysteine (module M00021, complete in this genome)
Step 1: L-Serine => O-Acetyl-L-serine. L-Serine + Acetyl-CoA <=> O-Acetyl-L-serine + CoA (R00586, EC 2.3.1.30). Catalysed by serine O-acetyltransferase: cysE (FS418_16770).
Step 2: O-Acetyl-L-serine + Hydrogen sulfide => L-Cysteine. O-Acetyl-L-serine + Hydrogen sulfide <=> L-Cysteine + Acetate (R00897, EC 2.5.1.47). Catalysed by cysteine synthase: cysK (FS418_16515).

## Citrate cycle, first carbon oxidation, oxaloacetate => 2-oxoglutarate (module M00010, complete in this genome)
Step 1: Oxaloacetate + Acetyl-CoA => Citrate. Citrate + CoA <=> Acetyl-CoA + H2O + Oxaloacetate (R00351, EC 2.3.3.5). Catalysed by 2-methylcitrate synthase: prpC (FS418_08585).
Step 2: Citrate => Isocitrate. Citrate <=> cis-Aconitate + H2O (R01325, EC 4.2.1.3). Catalysed by aconitate hydratase 2 / 2-methylisocitrate dehydratase: acnB (FS418_03585). Then: Isocitrate <=> cis-Aconitate + H2O (R01900, EC 4.2.1.3). Catalysed by aconitate hydratase 2 / 2-methylisocitrate dehydratase: acnB. Alternatively: Citrate <=> Isocitrate (R01324, EC 4.2.1.3). Catalysed by aconitate hydratase 2 / 2-methylisocitrate dehydratase: acnB.
Step 3: Isocitrate => 2-Oxoglutarate. Reaction R01899 then R00268 or R00267 or R00709.

## Lysine biosynthesis, succinyl-DAP pathway, aspartate => lysine (module M00016, partly present)
Step 1: L-Aspartate => 4-Phospho-L-aspartate. ATP + L-Aspartate <=> ADP + 4-Phospho-L-aspartate (R00480, EC 2.7.2.4). Catalysed by aspartate kinase: lysC (FS418_05630); bifunctional aspartokinase / homoserine dehydrogenase 1: thrA (FS418_07640).
Step 2: 4-Phospho-L-aspartate => L-Aspartate 4-semialdehyde. Reaction R02291.
Step 3: L-Aspartate 4-semialdehyde => (2S,4S)-4-Hydroxy-2,3,4,5-tetrahydrodipicolinate. Reaction R10147.
Step 4: (2S,4S)-4-Hydroxy-2,3,4,5-tetrahydrodipicolinate => 2,3,4,5-Tetrahydrodipicolinate. 2,3,4,5-Tetrahydrodipicolinate + NAD+ + H2O <=> (2S,4S)-4-Hydroxy-2,3,4,5-tetrahydrodipicolinate + NADH + H+ (R04198, EC 1.17.1.8). Catalysed by 4-hydroxy-tetrahydrodipicolinate reductase: dapB (FS418_20385). Alternatively: 2,3,4,5-Tetrahydrodipicolinate + NADP+ + H2O <=> (2S,4S)-4-Hydroxy-2,3,4,5-tetrahydrodipicolinate + NADPH + H+ (R04199, EC 1.17.1.8). Catalysed by 4-hydroxy-tetrahydrodipicolinate reductase: dapB.
Step 5: 2,3,4,5-Tetrahydrodipicolinate => N-Succinyl-2-L-amino-6-oxoheptanedioate. Succinyl-CoA + 2,3,4,5-Tetrahydrodipicolinate + H2O <=> CoA + N-Succinyl-2-L-amino-6-oxoheptanedioate (R04365, EC 2.3.1.117). Catalysed by 2,3,4,5-tetrahydropyridine-2,6-dicarboxylate N-succinyltransferase: dapD (FS418_18685).
Step 6: N-Succinyl-2-L-amino-6-oxoheptanedioate => N-Succinyl-LL-2,6-diaminoheptanedioate. N-Succinyl-LL-2,6-diaminoheptanedioate + 2-Oxoglutarate <=> N-Succinyl-2-L-amino-6-oxoheptanedioate + L-Glutamate (R04475, EC 2.6.1.17). Catalysed by acetylornithine/N-succinyldiaminopimelate aminotransferase: astC (FS418_22905).
Step 7: N-Succinyl-LL-2,6-diaminoheptanedioate => LL-2,6-Diaminoheptanedioate. N-Succinyl-LL-2,6-diaminoheptanedioate + H2O <=> Succinate + LL-2,6-Diaminoheptanedioate (R02734, EC 3.5.1.18). Catalysed by succinyl-diaminopimelate desuccinylase: dapE (FS418_14770).
Step 8: LL-2,6-Diaminoheptanedioate <=> meso-2,6-Diaminoheptanedioate (R02735, EC 5.1.1.7). Catalysed by diaminopimelate epimerase: dapF (FS418_04110).
Step 9: meso-2,6-Diaminoheptanedioate => L-Lysine. Reaction R00451.

## Tyrosine biosynthesis, chorismate => HPP => tyrosine (module M00025, partly present)
Step 1: Chorismate <=> Prephenate (R01715, EC 5.4.99.5). Catalysed by chorismate mutase / prephenate dehydrogenase: tyrA (FS418_07585).
Step 2: Prephenate => 3-(4-Hydroxyphenyl)pyruvate. Prephenate + NAD+ <=> 3-(4-Hydroxyphenyl)pyruvate + CO2 + NADH + H+ (R01728, EC 1.3.1.12). Catalysed by chorismate mutase / prephenate dehydrogenase: tyrA.
Step 3: 3-(4-Hydroxyphenyl)pyruvate => L-Tyrosine. Reaction R00734.

## Further reactions
- Pyruvate => (S)-2-Acetolactate. (S)-2-Acetolactate + CO2 <=> 2 Pyruvate (R00226, EC 2.2.1.6). Catalysed by acetolactate synthase I/III small subunit: ilvN.
- (S)-2-Acetolactate <=> 3-Hydroxy-3-methyl-2-oxobutanoic acid (R05071, EC 1.1.1.86). Catalysed by ketol-acid reductoisomerase: ilvC.
- 3-Hydroxy-3-methyl-2-oxobutanoic acid => (R)-2,3-Dihydroxy-3-methylbutanoate. (R)-2,3-Dihydroxy-3-methylbutanoate + NADP+ <=> 3-Hydroxy-3-methyl-2-oxobutanoic acid + NADPH + H+ (R04440, EC 1.1.1.86). Catalysed by ketol-acid reductoisomerase: ilvC.
- L-Aspartate 4-semialdehyde => L-Homoserine. L-Homoserine + NAD+ <=> L-Aspartate 4-semialdehyde + NADH + H+ (R01773, EC 1.1.1.3). Catalysed by bifunctional aspartokinase / homoserine dehydrogenase 1: thrA.
- L-Aspartate 4-semialdehyde => L-Homoserine. L-Homoserine + NADP+ <=> L-Aspartate 4-semialdehyde + NADPH + H+ (R01775, EC 1.1.1.3). Catalysed by bifunctional aspartokinase / homoserine dehydrogenase 1: thrA.
- O-Succinyl-L-homoserine => L-Cystathionine. O-Succinyl-L-homoserine + L-Cysteine <=> L-Cystathionine + Succinate (R03260, EC 2.5.1.48). Catalysed by cystathionine gamma-synthase: metB (FS418_04605).
- N-Acetyl-L-glutamate 5-phosphate => N-Acetyl-L-glutamate 5-semialdehyde. N-Acetyl-L-glutamate 5-semialdehyde + Orthophosphate + NADP+ <=> N-Acetyl-L-glutamate 5-phosphate + NADPH + H+ (R03443, EC 1.2.1.38). Catalysed by N-acetyl-gamma-glutamyl-phosphate reductase: argC (FS418_25065).
- N-Acetyl-L-glutamate 5-semialdehyde => N-Acetylornithine. N-Acetylornithine + 2-Oxoglutarate <=> N-Acetyl-L-glutamate 5-semialdehyde + L-Glutamate (R02283, EC 2.6.1.11). Catalysed by acetylornithine/N-succinyldiaminopimelate aminotransferase: astC.
- L-Citrulline + L-Aspartate => N-(L-Arginino)succinate. ATP + L-Citrulline + L-Aspartate <=> AMP + Diphosphate + N-(L-Arginino)succinate (R01954, EC 6.3.4.5). Catalysed by argininosuccinate synthase: FS418_25050.
- 2-Dehydro-3-deoxy-D-arabino-heptonate 7-phosphate => 3-Dehydroquinate. 2-Dehydro-3-deoxy-D-arabino-heptonate 7-phosphate <=> 3-Dehydroquinate + Orthophosphate (R03083, EC 4.2.3.4). Catalysed by 3-dehydroquinate synthase: aroB (FS418_25005).
- Shikimate => Shikimate 3-phosphate. ATP + Shikimate <=> ADP + Shikimate 3-phosphate (R02412, EC 2.7.1.71). Catalysed by shikimate kinase: aroK (FS418_25010).
- Shikimate 3-phosphate => 5-O-(1-Carboxyvinyl)-3-phosphoshikimate. Phosphoenolpyruvate + Shikimate 3-phosphate <=> Orthophosphate + 5-O-(1-Carboxyvinyl)-3-phosphoshikimate (R03460, EC 2.5.1.19). Catalysed by 3-phosphoshikimate 1-carboxyvinyltransferase: aroA (FS418_14100).
- 3-Phospho-D-glyceroyl phosphate <=> 3-Phospho-D-glycerate. ATP + 3-Phospho-D-glycerate <=> ADP + 3-Phospho-D-glyceroyl phosphate (R01512, EC 2.7.2.3). Catalysed by phosphoglycerate kinase: pgk (FS418_05980).
- Phosphoenolpyruvate => Pyruvate. ATP + Pyruvate <=> ADP + Phosphoenolpyruvate (R00200, EC 2.7.1.40). Catalysed by pyruvate kinase: pyk (FS418_12825).
- S-Adenosyl-L-homocysteine => S-Ribosyl-L-homocysteine. S-Adenosyl-L-homocysteine + H2O <=> S-Ribosyl-L-homocysteine + Adenine (R00194, EC 3.2.2.9). Catalysed by adenosylhomocysteine nucleosidase: mtnN (FS418_07165).
- L-Glutamate => L-Glutamyl 5-phosphate. ATP + L-Glutamate <=> ADP + L-Glutamyl 5-phosphate (R00239, EC 2.7.2.11). Catalysed by glutamate 5-kinase: proB (FS418_07510).
- (R)-2-Methylmalate => 2-Methylmaleate. (R)-2-Methylmalate <=> 2-Methylmaleate + H2O (R03896, EC 4.2.1.35). Catalysed by 3-isopropylmalate/(R)-2-methylmalate dehydratase small subunit: leuD (FS418_01710), leuD (FS418_03320).
- 2-Methylmaleate => D-erythro-3-Methylmalate. 2-Methylmaleate + H2O <=> D-erythro-3-Methylmalate (R03898, EC 4.2.1.35). Catalysed by 3-isopropylmalate/(R)-2-methylmalate dehydratase small subunit: leuD.
- D-erythro-3-Methylmalate => 2-Oxobutanoate. 2-Oxobutanoate + CO2 + NADH + H+ <=> D-erythro-3-Methylmalate + NAD+ (R00994, EC 1.1.1.85). Catalysed by 3-isopropylmalate dehydrogenase: leuB (FS418_01700), leuB (FS418_03310).
- D-Ribose 5-phosphate => 5-Phospho-alpha-D-ribose 1-diphosphate. ATP + D-Ribose 5-phosphate <=> AMP + 5-Phospho-alpha-D-ribose 1-diphosphate (R01049, EC 2.7.6.1). Catalysed by ribose-phosphate pyrophosphokinase: prs (FS418_20575).
- 5-Phospho-alpha-D-ribose 1-diphosphate => 1-(5-Phospho-D-ribosyl)-ATP. 1-(5-Phospho-D-ribosyl)-ATP + Diphosphate <=> ATP + 5-Phospho-alpha-D-ribose 1-diphosphate (R01071, EC 2.4.2.17). Catalysed by ATP phosphoribosyltransferase: hisG (FS418_11975).
- D-erythro-1-(Imidazol-4-yl)glycerol 3-phosphate => 3-(Imidazol-4-yl)-2-oxopropyl phosphate. D-erythro-1-(Imidazol-4-yl)glycerol 3-phosphate <=> 3-(Imidazol-4-yl)-2-oxopropyl phosphate + H2O (R03457, EC 4.2.1.19). Catalysed by imidazoleglycerol-phosphate dehydratase / histidinol-phosphatase: hisB (FS418_11960).
- L-Histidinol phosphate => L-Histidinol. L-Histidinol phosphate + H2O <=> L-Histidinol + Orthophosphate (R03013, EC 3.1.3.15). Catalysed by imidazoleglycerol-phosphate dehydratase / histidinol-phosphatase: hisB.
- 3-Methyl-2-oxobutanoic acid => alpha-Isopropylmalate. alpha-Isopropylmalate + CoA <=> Acetyl-CoA + 3-Methyl-2-oxobutanoic acid + H2O (R01213, EC 2.3.3.13). Catalysed by 2-isopropylmalate synthase: leuA (FS418_01695), leuA (FS418_03305).
- alpha-Isopropylmalate => (2R,3S)-3-Isopropylmalate. (2R,3S)-3-Isopropylmalate <=> alpha-Isopropylmalate (R10170, EC 4.2.1.33). Catalysed by 3-isopropylmalate/(R)-2-methylmalate dehydratase small subunit: leuD.
- (2R,3S)-3-Isopropylmalate => 4-Methyl-2-oxopentanoate. (2R,3S)-3-Isopropylmalate + NAD+ <=> 4-Methyl-2-oxopentanoate + CO2 + NADH + H+ (R10052, EC 1.1.1.85). Catalysed by 3-isopropylmalate dehydrogenase: leuB.
- L-Glutamine => L-Glutamate. 2 L-Glutamate + NADP+ <=> L-Glutamine + 2-Oxoglutarate + NADPH + H+ (R00114, EC 1.4.1.13). Catalysed by glutamate synthase (NADPH) large chain: gltB (FS418_07225).
- Glycine <=> L-Serine. 5,10-Methylenetetrahydrofolate + Glycine + H2O <=> Tetrahydrofolate + L-Serine (R00945, EC 2.1.2.1). Catalysed by glycine hydroxymethyltransferase: FS418_19765.
- L-Serine => Pyruvate. L-Serine <=> Pyruvate + Ammonia (R00220, EC 4.3.1.19). Catalysed by threonine dehydratase: ilvA.
- O-Phospho-L-serine => L-Cysteine. O-Phospho-L-serine + Hydrogen sulfide <=> L-Cysteine + Orthophosphate (R07274, EC 2.5.1.47). Catalysed by cysteine synthase: cysK.

## Modules complete in this genome
- Cysteine biosynthesis, serine => cysteine (M00021)
- Citrate cycle, first carbon oxidation, oxaloacetate => 2-oxoglutarate (M00010)
- PRPP biosynthesis, ribose-5P => PRPP (M00005)
- Pentose phosphate pathway, non-oxidative phase, fructose-6P => ribose-5P (M00007)
- Isoleucine biosynthesis, threonine => 2-oxobutanoate => isoleucine (M00570)
- Leucine biosynthesis, 2-oxoisovalerate => 2-oxoisocaproate (M00432)
